agita_genomic (mishakula-group/Dechloromonas_agitata_GSM): GDP-glucose biosynthesis
Organism: an organism or community that the file does not name
36 reactions and 3 genes.

reaction | equation | compartment | EC | gene rule | PMID
ATP:D-glucose 6-phosphotransferase | D-Glucose-c0 + ATP-c0 -> H+-c0 + ADP-c0 + D-glucose-6-phosphate-c0 | cytosol | 2.7.1.1, 2.7.1.2 | NZ_KI912532_1_1518176_1517277 | -
alpha-D-Glucose 1-phosphate 1,6-phosphomutase | Glucose-1-phosphate-c0 <-> D-glucose-6-phosphate-c0 | cytosol | 5.4.2.2, 2.7.5.1 | NZ_KI912532_1_3613398_3614762 | -
ITP:D-glucose 6-phosphotransferase | D-Glucose-c0 + ITP-c0 -> H+-c0 + D-glucose-6-phosphate-c0 + IDP-c0 | cytosol | 2.7.1.1, 2.7.1.2 | NZ_KI912532_1_1518176_1517277 | -
ATP:D-fructose 6-phosphotransferase | ATP-c0 + D-Fructose-c0 -> H+-c0 + ADP-c0 + D-fructose-6-phosphate | cytosol | 2.7.1.4 | NZ_KI912532_1_1518176_1517277 or NZ_KI912532_1_839601_840488 | -
ITP:D-fructose 6-phosphotransferase | ITP-c0 + D-Fructose-c0 -> H+-c0 + IDP-c0 + D-fructose-6-phosphate | cytosol | 2.7.1.1, 2.7.1.2 | NZ_KI912532_1_1518176_1517277 | -
D-Ribose 1,5-phosphomutase | Ribose 1-phosphate-c0 <-> ribose-5-phosphate | cytosol | 5.4.2.2, 2.7.5.1 | NZ_KI912532_1_3613398_3614762 | -
dATP:D-glucose 6-phosphotransferase | D-Glucose-c0 + dATP-c0 -> H+-c0 + D-glucose-6-phosphate-c0 + dADP-c0 | cytosol | 2.7.1.1, 2.7.1.2 | NZ_KI912532_1_1518176_1517277 | -
dATP:D-fructose 6-phosphotransferase | D-Fructose-c0 + dATP-c0 -> H+-c0 + D-fructose-6-phosphate + dADP-c0 | cytosol | 2.7.1.1, 2.7.1.2 | NZ_KI912532_1_1518176_1517277 | -
ATP:D-mannose 6-phosphotransferase | ATP-c0 + D-Mannose-c0 -> H+-c0 + ADP-c0 + D-mannose-6-phosphate-c0 | cytosol | 2.7.1.7 | NZ_KI912532_1_1518176_1517277 or NZ_KI912532_1_839601_840488 | -
ITP:D-mannose 6-phosphotransferase | ITP-c0 + D-Mannose-c0 -> H+-c0 + IDP-c0 + D-mannose-6-phosphate-c0 | cytosol | 2.7.1.1, 2.7.1.2 | NZ_KI912532_1_1518176_1517277 | -
dATP:D-mannose 6-phosphotransferase | dATP-c0 + D-Mannose-c0 -> H+-c0 + D-mannose-6-phosphate-c0 + dADP-c0 | cytosol | 2.7.1.1, 2.7.1.2 | NZ_KI912532_1_1518176_1517277 | -
ATP:beta-D-glucose 6-phosphotransferase | ATP-c0 + beta-D-Glucose -> H+-c0 + ADP-c0 + beta-D-Glucose 6-phosphate-c0 | cytosol | 2.7.1.1, 2.7.1.2 | NZ_KI912532_1_1518176_1517277 | -
alpha-D-glucose 1,6-phosphomutase | Glucose-1-phosphate-c0 <-> beta-D-Glucose 6-phosphate-c0 | cytosol | 5.4.2.2, 2.7.5.1 | NZ_KI912532_1_3613398_3614762 | -
ATP:D-glucosamine 6-phosphotransferase | ATP-c0 + GLUM-c0 -> H+-c0 + ADP-c0 + D-Glucosamine phosphate-c0 | cytosol | 2.7.1.1, 2.7.1.2 | NZ_KI912532_1_1518176_1517277 | -
ITP:D-glucosamine 6-phosphotransferase | ITP-c0 + GLUM-c0 -> H+-c0 + IDP-c0 + D-Glucosamine phosphate-c0 | cytosol | 2.7.1.1, 2.7.1.2 | NZ_KI912532_1_1518176_1517277 | -
dATP:D-glucosamine 6-phosphotransferase | dATP-c0 + GLUM-c0 -> H+-c0 + D-Glucosamine phosphate-c0 + dADP-c0 | cytosol | 2.7.1.1, 2.7.1.2 | NZ_KI912532_1_1518176_1517277 | -
alpha-D-Hexose 1-phosphate 1,6-phosphomutase | alpha-D-Hexose 1-phosphate <-> alpha-D-Hexose 6-phosphate | cytosol | 5.4.2.2, 2.7.5.1 | NZ_KI912532_1_3613398_3614762 | -
ITP:D-glucose 6-phosphotransferase | ITP-c0 + alpha-D-Glucose-c0 -> H+-c0 + IDP-c0 + alpha-D-Glucose 6-phosphate-c0 | cytosol | 2.7.1.1, 2.7.1.2 | NZ_KI912532_1_1518176_1517277 | -
ITP:D-glucose 6-phosphotransferase | ITP-c0 + beta-D-Glucose -> H+-c0 + IDP-c0 + beta-D-Glucose 6-phosphate-c0 | cytosol | 2.7.1.1, 2.7.1.2 | NZ_KI912532_1_1518176_1517277 | -
ATP:D-fructose 6-phosphotransferase | ATP-c0 + D-Fructose-c0 -> H+-c0 + ADP-c0 + beta-D-Fructose 6-phosphate-c0 | cytosol | 2.7.1.4 | NZ_KI912532_1_1518176_1517277 or NZ_KI912532_1_839601_840488 | -
ITP:D-fructose 6-phosphotransferase | ITP-c0 + D-Fructose-c0 -> H+-c0 + IDP-c0 + beta-D-Fructose 6-phosphate-c0 | cytosol | 2.7.1.1, 2.7.1.2 | NZ_KI912532_1_1518176_1517277 | -
D-Ribose 1,5-phosphomutase | Ribose 1-phosphate-c0 <-> alpha-D-Ribose 5-phosphate-c0 | cytosol | 5.4.2.2, 2.7.5.1 | NZ_KI912532_1_3613398_3614762 | -
dATP:D-glucose 6-phosphotransferase | dATP-c0 + alpha-D-Glucose-c0 -> H+-c0 + dADP-c0 + alpha-D-Glucose 6-phosphate-c0 | cytosol | 2.7.1.1, 2.7.1.2 | NZ_KI912532_1_1518176_1517277 | -
dATP:D-glucose 6-phosphotransferase | dATP-c0 + beta-D-Glucose -> H+-c0 + dADP-c0 + beta-D-Glucose 6-phosphate-c0 | cytosol | 2.7.1.1, 2.7.1.2 | NZ_KI912532_1_1518176_1517277 | -
dATP:D-fructose 6-phosphotransferase | D-Fructose-c0 + dATP-c0 -> H+-c0 + dADP-c0 + beta-D-Fructose 6-phosphate-c0 | cytosol | 2.7.1.1, 2.7.1.2 | NZ_KI912532_1_1518176_1517277 | -
ATP:D-mannose 6-phosphotransferase | ATP-c0 + ALPHA-D-MANNOSE -> H+-c0 + ADP-c0 + D-mannose-6-phosphate-c0 | cytosol | 2.7.1.1, 2.7.1.2 | NZ_KI912532_1_1518176_1517277 | -
ATP:D-mannose 6-phosphotransferase | ATP-c0 + beta-D-Mannose -> H+-c0 + ADP-c0 + D-mannose-6-phosphate-c0 | cytosol | 2.7.1.1, 2.7.1.2 | NZ_KI912532_1_1518176_1517277 | -
ITP:D-mannose 6-phosphotransferase | ITP-c0 + ALPHA-D-MANNOSE -> H+-c0 + IDP-c0 + D-mannose-6-phosphate-c0 | cytosol | 2.7.1.1, 2.7.1.2 | NZ_KI912532_1_1518176_1517277 | -
ITP:D-mannose 6-phosphotransferase | ITP-c0 + beta-D-Mannose -> H+-c0 + IDP-c0 + D-mannose-6-phosphate-c0 | cytosol | 2.7.1.1, 2.7.1.2 | NZ_KI912532_1_1518176_1517277 | -
dATP:D-mannose 6-phosphotransferase | dATP-c0 + ALPHA-D-MANNOSE -> H+-c0 + D-mannose-6-phosphate-c0 + dADP-c0 | cytosol | 2.7.1.1, 2.7.1.2 | NZ_KI912532_1_1518176_1517277 | -
dATP:D-mannose 6-phosphotransferase | dATP-c0 + beta-D-Mannose -> H+-c0 + D-mannose-6-phosphate-c0 + dADP-c0 | cytosol | 2.7.1.1, 2.7.1.2 | NZ_KI912532_1_1518176_1517277 | -
ATP:alpha-D-glucose 6-phosphotransferase | ATP-c0 + alpha-D-Glucose-c0 -> H+-c0 + ADP-c0 + alpha-D-Glucose 6-phosphate-c0 | cytosol | 2.7.1.1, 2.7.1.2 | NZ_KI912532_1_1518176_1517277 | -
ATP:D-glucosamine 6-phosphotransferase | ATP-c0 + beta-D-Glucosamine -> H+-c0 + ADP-c0 + D-Glucosamine phosphate-c0 | cytosol | 2.7.1.1, 2.7.1.2 | NZ_KI912532_1_1518176_1517277 | -
ITP:D-glucosamine 6-phosphotransferase | ITP-c0 + beta-D-Glucosamine -> H+-c0 + IDP-c0 + D-Glucosamine phosphate-c0 | cytosol | 2.7.1.1, 2.7.1.2 | NZ_KI912532_1_1518176_1517277 | -
dATP:D-glucosamine 6-phosphotransferase | dATP-c0 + beta-D-Glucosamine -> H+-c0 + D-Glucosamine phosphate-c0 + dADP-c0 | cytosol | 2.7.1.1, 2.7.1.2 | NZ_KI912532_1_1518176_1517277 | -
ATP:D-fructose 6-phosphotransferase | ATP-c0 + beta-D-Fructose-c0 -> H+-c0 + ADP-c0 + beta-D-Fructose 6-phosphate-c0 | cytosol | 2.7.1.4 | NZ_KI912532_1_1518176_1517277 or NZ_KI912532_1_839601_840488 | -

Genes: NZ_KI912532_1_1518176_1517277, NZ_KI912532_1_839601_840488, NZ_KI912532_1_3613398_3614762